Path2Models BMID000000140626: Amino sugar and nucleotide sugar metabolism
Organism: Ethanoligenens harbinense (strain DSM 18485 / JCM 12961 / CGMCC 1.5033 / YUAN-3)
37 reactions and 59 genes.
The model assigns no subsystems; reactions are grouped by the KEGG pathway of their KEGG reaction, so a group may be only a fragment of its pathway. Arrows are two-way because the pipeline did not curate directions.

1. GDP-L-fucose:NADP+ 4-oxidoreductase (3,5-epimerizing) (MNXR2597_i), EC 1.1.1.271
   H(+) + GDP-4-dehydro-6-deoxy-alpha-D-mannose(2-) + NADPH <-> GDP-beta-L-fucose(2-) + NADP(+)  (intracellular)
   Genes: Ethha_2356

2. UDP-N-acetylmuramate:NADP+ oxidoreductase (MNXR55988_i), EC 1.1.1.158
   H(+) + UDP-N-acetyl-3-O-(1-carboxylatovinyl)-alpha-D-glucosamine + NADPH <-> NADP(+) + UDP-N-acetyl-alpha-D-muramate  (intracellular)
   Genes: Ethha_1342 or MetaCyc_GIWT_1375_MONOMER

3. UDP-N-acetylmuramate:NADP+ oxidoreductase (MNXR56251_i), EC 1.1.1.158
   H(+) + NADH(2-) + UDP-N-acetyl-3-O-(1-carboxylatovinyl)-alpha-D-glucosamine <-> UDP-N-acetyl-alpha-D-muramate + NAD(+)  (intracellular)
   Genes: Ethha_1342

4. UDP-glucose:NAD+ 6-oxidoreductase (MNXR24865_i), EC 1.1.1.22
   H2O + UDP-D-glucose(2-) + 2 NAD(+) <-> 3 H(+) + 2 NADH(2-) + UDP-alpha-D-glucuronate(3-)  (intracellular)
   Genes: Ethha_0653 or MetaCyc_GIWT_680_MONOMER

5. UDP-N-acetyl-D-glucosamine:NAD+ 6-oxidoreductase (MNXR56579_i), EC 1.1.1.136
   H2O + UDP-N-acetyl-alpha-D-glucosamine(2-) + 2 NAD(+) <-> 3 H(+) + 2 NADH(2-) + UDP-N-2-acetamido-2-deoxy-alpha-D-glucuronate  (intracellular)
   Genes: Ethha_0667

6. GDP-mannose 4,6-hydro-lyase (GDP-4-dehydro-6-deoxy-D-mannose-forming) (MNXR2783_i), EC 4.2.1.47
   H2O + GDP-4-dehydro-6-deoxy-alpha-D-mannose(2-) <-> GDP-alpha-D-mannose  (intracellular)
   Genes: Ethha_2358 or MetaCyc_GIWT_2413_MONOMER

7. GTP:alpha-D-mannose-1-phosphate guanylyltransferase (MNXR3412_i), EC 2.7.7.13
   H(+) + GTP + alpha-D-mannose 1-phosphate(2-) <-> diphosphate(3-) + GDP-alpha-D-mannose  (intracellular)
   Genes: Ethha_2288 or Ethha_2355 or MetaCyc_GIWT_2410_MONOMER

8. GDP:D-mannose-1-phosphate guanylyltransferase (MNXR55693_i), EC 2.7.7.22
   H(+) + GDP-alpha-D-mannose + phosphate <-> H(+) + GDP(2-) + alpha-D-mannose 1-phosphate(2-)  (intracellular)
   Genes: Ethha_2288 or Ethha_2355

9. D-mannose 6-phosphate 1,6-phosphomutase (MNXR4351_i), EC 5.4.2.8
   alpha-D-mannose 1-phosphate(2-) <-> D-mannopyranose 6-phosphate(2-)  (intracellular)
   Genes: Ethha_2288 or MetaCyc_GIWT_916_MONOMER

10. Protein-N(pai)-phosphohistidine:sugar N(pai)-phosphotransferase (MNXR15097_i), EC 2.7.1.69
   2 H(+) + D-mannopyranose 6-phosphate(2-) + Protein histidine <-> D-mannopyranose + Protein N(pi)-phospho-L-histidine  (intracellular)
   Genes: Ethha_0568 or Ethha_0816 or Ethha_0817

11. Protein-N(pai)-phosphohistidine:sugar N(pai)-phosphotransferase (MNXR15133_i), EC 2.7.1.69
   2 H(+) + alpha-D-glucose 6-phosphate(2-) + Protein histidine <-> D-glucopyranose + Protein N(pi)-phospho-L-histidine  (intracellular)
   Genes: Ethha_0722

12. Protein-N(pai)-phosphohistidine:sugar N(pai)-phosphotransferase (MNXR18215_i), EC 2.7.1.69
   2 H(+) + N-acetyl-beta-muramate 6-phosphate + Protein histidine <-> N-acetylmuramate + Protein N(pi)-phospho-L-histidine  (intracellular)
   Genes: Ethha_0722

13. Protein-N(pai)-phosphohistidine:sugar N(pai)-phosphotransferase (MNXR15098_i), EC 2.7.1.69
   2 H(+) + 2-ammonio-2-deoxy-D-glucopyranose 6-phosphate(1-) + Protein histidine <-> 2-ammonio-2-deoxy-D-glucopyranose + Protein N(pi)-phospho-L-histidine  (intracellular)
   Genes: Ethha_0723

14. ATP:D-mannose 6-phosphotransferase (MNXR2949_i), EC 2.7.1.1, 2.7.1.7
   H(+) + D-mannopyranose 6-phosphate(2-) + ADP <-> D-mannopyranose + ATP  (intracellular)
   Genes: Ethha_0568 or Ethha_0816 or Ethha_0817

15. D-mannose-6-phosphate aldose-ketose-isomerase (MNXR35641_i), EC 5.3.1.8
   beta-D-fructofuranose 6-phosphate(2-) <-> D-mannopyranose 6-phosphate(2-)  (intracellular)
   Genes: Ethha_0566 or Ethha_0895 or MetaCyc_GIWT_580_MONOMER or MetaCyc_GIWT_917_MONOMER

16. UTP:alpha-D-glucose-1-phosphate uridylyltransferase (MNXR37123_i), EC 2.7.7.9
   H(+) + diphosphate(3-) + UDP-D-glucose(2-) <-> H(+) + UTP (3-) + alpha-D-glucose 1-phosphate(2-)  (intracellular)
   Genes: Ethha_2193

17. UDP-glucose:alpha-D-galactose-1-phosphate uridylyltransferase (MNXR56013_i), EC 2.7.7.12
   alpha-D-galactose 1-phosphate(2-) + UDP-D-glucose(2-) <-> alpha-D-glucose 1-phosphate(2-) + UDP-alpha-D-galactose  (intracellular)
   Genes: Ethha_0759 or Ethha_1787 or MetaCyc_GIWT_777_MONOMER or MetaCyc_GIWT_1826_MONOMER

18. ATP:alpha-D-glucose-1-phosphate adenylyltransferase (MNXR33815_i), EC 2.7.7.27
   H(+) + ATP + alpha-D-glucose 1-phosphate(2-) <-> diphosphate(3-) + ADP-D-glucose  (intracellular)
   Genes: Ethha_1993 or Ethha_1994 or MetaCyc_GIWT_2034_MONOMER or MetaCyc_GIWT_2035_MONOMER

19. UTP:N-acetyl-alpha-D-glucosamine-1-phosphate uridylyltransferase (MNXR5200_i), EC 2.7.7.23
   H(+) + diphosphate(3-) + UDP-N-acetyl-alpha-D-glucosamine(2-) <-> H(+) + UTP (3-) + N-acetyl-alpha-D-glucosamine 1-phosphate(2-)  (intracellular)
   Genes: Ethha_2083 or MetaCyc_GIWT_2125_MONOMER

20. Acetyl-CoA:D-glucosamine-1-phosphate N-acetyltransferase (MNXR2417_i), EC 2.3.1.157
   H(+) + CoA + N-acetyl-alpha-D-glucosamine 1-phosphate(2-) <-> acetyl-CoA(4-) + alpha-D-glucosamine 1-phosphate(1-)  (intracellular)
   Genes: Ethha_2083 or MetaCyc_GIWT_2125_MONOMER

21. D-Glucosamine 1-phosphate 1,6-phosphomutase (MNXR4183_i), EC 5.4.2.10, 5.4.2.2
   alpha-D-glucosamine 1-phosphate(1-) <-> 2-ammonio-2-deoxy-D-glucopyranose 6-phosphate(1-)  (intracellular)
   Genes: Ethha_1025 or MetaCyc_GIWT_1052_MONOMER

22. L-glutamine:D-fructose-6-phosphate isomerase (deaminating) (MNXR37162_i), EC 2.6.1.16
   L-glutamine zwitterion + beta-D-fructofuranose 6-phosphate(2-) <-> 2-ammonio-2-deoxy-D-glucopyranose 6-phosphate(1-) + L-glutamate  (intracellular)
   Genes: Ethha_0427 or Ethha_1711 or MetaCyc_GIWT_440_MONOMER

23. D-glucosamine-6-phosphate aminohydrolase (ketol isomerizing) (MNXR37125_i), EC 3.5.99.6
   H2O + 2-ammonio-2-deoxy-D-glucopyranose 6-phosphate(1-) <-> NH4(+) + beta-D-fructofuranose 6-phosphate(2-)  (intracellular)
   Genes: Ethha_1711 or Ethha_0427

24. alpha-D-Glucose 6-phosphate ketol-isomerase (MNXR35757_i), EC 5.3.1.9
   beta-D-fructofuranose 6-phosphate(2-) <-> alpha-D-glucose 6-phosphate(2-)  (intracellular)
   Genes: Ethha_1149 or MetaCyc_GIWT_1179_MONOMER

25. ATP:alpha-D-glucose 6-phosphotransferase (MNXR14890_i), EC 2.7.1.1, 2.7.1.2
   H(+) + alpha-D-glucose 6-phosphate(2-) + ADP <-> ATP + alpha-D-glucose  (intracellular)
   Genes: Ethha_0742 or Ethha_1341

26. Polyphosphate:D-glucose 6-phosphotransferase (MNXR14977_i), EC 2.7.1.63
   an oligophosphate + alpha-D-glucose <-> an oligophosphate + alpha-D-glucose 6-phosphate(2-)  (intracellular)
   Genes: Ethha_0742 or Ethha_1341

27. alpha-D-Glucose 1-phosphate 1,6-phosphomutase (MNXR34277_i), EC 5.4.2.10, 5.4.2.2, 5.4.2.5, 5.4.2.6, 5.4.2.8
   alpha-D-glucose 6-phosphate(2-) <-> alpha-D-glucose 1-phosphate(2-)  (intracellular)
   Genes: MetaCyc_GIWT_916_MONOMER or MetaCyc_GIWT_2803_MONOMER

28. ATP:D-fructose 6-phosphotransferase (MNXR35952_i), EC 2.7.1.1, 2.7.1.4
   H(+) + ADP + beta-D-fructofuranose 6-phosphate(2-) <-> beta-D-fructofuranose + ATP  (intracellular)
   Genes: Ethha_2002 or MetaCyc_GIWT_2043_MONOMER

29. UTP:alpha-D-galactose-1-phosphate uridylyltransferase (MNXR55540_i), EC 2.7.7.10
   H(+) + diphosphate(3-) + UDP-alpha-D-galactose <-> H(+) + UTP (3-) + alpha-D-galactose 1-phosphate(2-)  (intracellular)
   Genes: Ethha_0759 or Ethha_1787

30. ATP:D-galactose 1-phosphotransferase (MNXR32659_i), EC 2.7.1.6
   H(+) + alpha-D-galactose 1-phosphate(2-) + ADP <-> ATP + D-galactopyranose  (intracellular)
   Genes: Ethha_0758 or Ethha_1786

31. UDP-glucose 4-epimerase (MNXR55998_i), EC 5.1.3.2
   UDP-D-glucose(2-) <-> UDP-alpha-D-galactose  (intracellular)
   Genes: Ethha_0805 or MetaCyc_GIWT_778_MONOMER or MetaCyc_GIWT_824_MONOMER

32. UDP-N-acetyl-D-glucosamine 2-epimerase (MNXR55977_i), EC 3.2.1.-, 3.2.1.183, 5.1.3.14
   H2O + UDP-N-acetyl-alpha-D-glucosamine(2-) <-> H(+) + UDP + N-acetyl-alpha-D-mannosamine  (intracellular)
   Genes: Ethha_0669 or Ethha_1608

33. ATP:N-acyl-D-mannosamine 6-phosphotransferase (MNXR55039_i), EC 2.7.1.59, 2.7.1.60
   H(+) + N-acetyl-D-mannosamine-6-phosphate + ADP <-> ATP + N-acetyl-alpha-D-mannosamine  (intracellular)
   Genes: MetaCyc_GIWT_1374_MONOMER

34. UDP-4-deoxy-4-formamido-L-arabinose:undecaprenyl-phosphate 4-deoxy-4-formamido-L-arabinosyltransferase (MNXR57352_i), EC 2.4.2.-, 2.7.8.30, 2.7.8.-
   UDP-4-deoxy-4-formamido-beta-L-arabinose + ditrans,octacis-undecaprenyl phosphate <-> 4-deoxy-4-formamido-alpha-L-arabinopyranosyl di-trans,octa-cis-undecaprenyl phosphate + UDP  (intracellular)
   Genes: Ethha_2523

35. UDP-N-acetyl-D-glucosamine 2-epimerase (MNXR55976_i), EC 5.1.3.14
   UDP-N-acetyl-alpha-D-glucosamine(2-) <-> UDP-N-acetyl-alpha-D-mannosamine  (intracellular)
   Genes: Ethha_0669 or Ethha_1608 or MetaCyc_GIWT_682_MONOMER or MetaCyc_GIWT_1645_MONOMER

36. Phosphoenolpyruvate:UDP-N-acetyl-D-glucosamine 1-carboxyvinyl-transferase (MNXR55980_i), EC 2.5.1.7
   UDP-N-acetyl-alpha-D-glucosamine(2-) + phosphoenolpyruvate <-> UDP-N-acetyl-3-O-(1-carboxylatovinyl)-alpha-D-glucosamine + phosphate  (intracellular)
   Genes: Ethha_0710 or Ethha_2051 or MetaCyc_GIWT_723_MONOMER or MetaCyc_GIWT_2093_MONOMER

37. N-Acetyl-D-glucosamine 6-phosphate 2-epimerase (MNXR55038_i), EC 5.1.3.9
   N-acetyl-D-glucosamine 6-phosphate <-> N-acetyl-D-mannosamine-6-phosphate  (intracellular)

Genes: Ethha_0722, Ethha_1149, MetaCyc_GIWT_1179_MONOMER, Ethha_0742, Ethha_1341, Ethha_2193, Ethha_0653, MetaCyc_GIWT_680_MONOMER, Ethha_0568, Ethha_0816, Ethha_0817, Ethha_2002, MetaCyc_GIWT_2043_MONOMER, Ethha_0566, Ethha_0895, MetaCyc_GIWT_580_MONOMER, MetaCyc_GIWT_917_MONOMER, Ethha_2288, MetaCyc_GIWT_916_MONOMER, Ethha_2356, Ethha_2358, MetaCyc_GIWT_2413_MONOMER, Ethha_2355, MetaCyc_GIWT_2410_MONOMER, Ethha_0805, MetaCyc_GIWT_778_MONOMER, MetaCyc_GIWT_824_MONOMER, Ethha_0759, Ethha_1787, MetaCyc_GIWT_777_MONOMER, MetaCyc_GIWT_1826_MONOMER, Ethha_0758, Ethha_1786, Ethha_0427, Ethha_1711, MetaCyc_GIWT_440_MONOMER, Ethha_1993, Ethha_1994, MetaCyc_GIWT_2034_MONOMER, MetaCyc_GIWT_2035_MONOMER, Ethha_2083, MetaCyc_GIWT_2125_MONOMER, Ethha_0669, Ethha_1608, Ethha_1025, MetaCyc_GIWT_1052_MONOMER, Ethha_2523, MetaCyc_GIWT_682_MONOMER, MetaCyc_GIWT_1645_MONOMER, Ethha_0710, Ethha_2051, MetaCyc_GIWT_723_MONOMER, MetaCyc_GIWT_2093_MONOMER, Ethha_1342, MetaCyc_GIWT_1375_MONOMER, Ethha_0667, Ethha_0723, MetaCyc_GIWT_2803_MONOMER, MetaCyc_GIWT_1374_MONOMER